# Nicotinate and nicotinamide metabolism - Ruegeria sp. TM1040
KEGG pathway sit00760
Organism: Ruegeria sp. TM1040 (Prokaryotes > Bacteria > Alphaproteobacteria > Ruegeria)
The steps and any description are KEGG's general ones. This genome's genes are matched to them by orthology.
Class: Metabolism > Metabolism of cofactors and vitamins

NAD biosynthesis, aspartate => quinolinate => NAD (module M00115, complete in this genome):
1. L-Aspartate => Iminoaspartate. L-Aspartate + Oxygen <=> Iminoaspartate + Hydrogen peroxide (R00481, EC 1.4.3.16). Catalysed by L-aspartate oxidase: TM1040_2249. Alternatively: L-Aspartate + NAD+ <=> Iminoaspartate + NADH + H+ (R07410, EC 1.4.1.21). Catalysed by aspartate dehydrogenase: TM1040_1595. Alternatively: L-Aspartate + NADP+ <=> Iminoaspartate + NADPH + H+ (R07407, EC 1.4.1.21). Catalysed by aspartate dehydrogenase: TM1040_1595.
2. Iminoaspartate => Quinolinate. Quinolinate + 2 H2O + Orthophosphate <=> Iminoaspartate + Glycerone phosphate (R04292, EC 2.5.1.72). Catalysed by quinolinate synthase: TM1040_2250.
3. Quinolinate => Nicotinate D-ribonucleotide. Nicotinate D-ribonucleotide + Diphosphate + CO2 <=> Quinolinate + 5-Phospho-alpha-D-ribose 1-diphosphate (R03348, EC 2.4.2.19). Catalysed by nicotinate-nucleotide pyrophosphorylase (carboxylating): TM1040_2248.
4. Nicotinate D-ribonucleotide <=> Deamino-NAD+. ATP + Nicotinate D-ribonucleotide <=> Diphosphate + Deamino-NAD+ (R03005, EC 2.7.7.18). Catalysed by nicotinate-nucleotide adenylyltransferase: TM1040_2258.
5. Deamino-NAD+ => NAD+. ATP + Deamino-NAD+ + Ammonia <=> AMP + Diphosphate + NAD+ (R00189, EC 6.3.1.5). Catalysed by NAD+ synthase: TM1040_2278.

Further reactions:
Maleic acid <=> Fumarate (R01087, EC 5.2.1.1). Catalysed by maleate isomerase: TM1040_2711.
Succinate semialdehyde => Succinate. Succinate semialdehyde + NAD+ + H2O <=> Succinate + NADH + H+ (R00713, EC 1.2.1.16). Catalysed by succinate-semialdehyde dehydrogenase / glutarate-semialdehyde dehydrogenase: TM1040_1597, TM1040_2493, TM1040_3263.
Succinate semialdehyde => Succinate. Succinate semialdehyde + NADP+ + H2O <=> Succinate + NADPH + H+ (R00714, EC 1.2.1.16, 1.2.1.79). Catalysed by succinate-semialdehyde dehydrogenase / glutarate-semialdehyde dehydrogenase: TM1040_1597, TM1040_2493, TM1040_3263.
Nicotinate D-ribonucleotide <=> Nicotinate. Nicotinate D-ribonucleotide + Diphosphate + ADP + Orthophosphate <=> Nicotinate + 5-Phospho-alpha-D-ribose 1-diphosphate + ATP + H2O + H+ (R01724, EC 6.3.4.21). Catalysed by nicotinate phosphoribosyltransferase: TM1040_3432.
Nicotinate D-ribonucleotide => Nicotinate D-ribonucleoside. Nicotinate D-ribonucleotide + H2O <=> Nicotinate D-ribonucleoside + Orthophosphate (R03346, EC 3.1.3.5). Catalysed by 5'/3'-nucleotidase: TM1040_1791; 5'-nucleotidase / UDP-sugar diphosphatase: TM1040_1548.
Nicotinate D-ribonucleoside <=> Nicotinate. Nicotinate D-ribonucleoside + Orthophosphate <=> Nicotinate + alpha-D-Ribose 1-phosphate + H+ (R02295, EC 2.4.2.1). Catalysed by purine-nucleoside phosphorylase: TM1040_3108.
Deamino-NAD+ => Nicotinate D-ribonucleotide. Deamino-NAD+ + H2O <=> AMP + Nicotinate D-ribonucleotide (R03004, EC 3.6.1.22, 3.6.1.9). Catalysed by NAD+ diphosphatase: TM1040_0170; nucleoside triphosphate diphosphatase: TM1040_0936.
Nicotinamide => Nicotinate. Nicotinamide + H2O <=> Nicotinate + Ammonia (R01268, EC 3.5.1.19). Catalysed by nicotinamidase/pyrazinamidase: TM1040_3430.
NAD+ => Nicotinamide D-ribonucleotide. NAD+ + H2O <=> AMP + Nicotinamide D-ribonucleotide (R00103, EC 3.6.1.22, 3.6.1.9). Catalysed by NAD+ diphosphatase: TM1040_0170; nucleoside triphosphate diphosphatase: TM1040_0936.
Nicotinamide D-ribonucleotide <=> NAD+. ATP + Nicotinamide D-ribonucleotide <=> Diphosphate + NAD+ (R00137, EC 2.7.7.18). Catalysed by nicotinate-nucleotide adenylyltransferase: TM1040_2258.
NAD+ => NADP+. ATP + NAD+ <=> ADP + NADP+ (R00104, EC 2.7.1.23). Catalysed by NAD+ kinase: TM1040_1578.
NAD+ <=> NADP+. NADPH + NAD+ <=> NADP+ + NADH (R00112, EC 1.6.1.1). Catalysed by NAD(P) transhydrogenase: TM1040_3447.
NAD+ => Nicotinamide. NAD+ + Histone N6-acetyl-L-lysine + H2O <=> Nicotinamide + Histone-L-lysine + O-Acetyl-ADP-ribose + H+ (R10633, EC 2.3.1.286). Catalysed by NAD-dependent protein deacetylase/lipoamidase: TM1040_0674.
NAD+ => Nicotinamide. NAD+ + Protein N6-acetyl-L-lysine + H2O <=> Nicotinamide + Protein lysine + O-Acetyl-ADP-ribose + H+ (R10634, EC 2.3.1.286). Catalysed by NAD-dependent protein deacetylase/lipoamidase: TM1040_0674.
NAD+ <=> NADP+. NADPH + NAD+ + H+ <=> NADP+ + NADH + H+ (R13176, EC 7.1.1.1). Catalysed by proton-translocating NAD(P)+ transhydrogenase subunit alpha: TM1040_0708; proton-translocating NAD(P)+ transhydrogenase subunit beta: TM1040_0707.
Nicotinamide D-ribonucleotide => Nicotinate D-ribonucleotide. Nicotinamide D-ribonucleotide + H2O <=> Nicotinate D-ribonucleotide + Ammonia (R02322, EC 3.5.1.42). Catalysed by nicotinamide-nucleotide amidase: TM1040_1366.
Nicotinamide D-ribonucleotide => Nicotinamide-beta-riboside. Nicotinamide D-ribonucleotide + H2O <=> Nicotinamide-beta-riboside + Orthophosphate (R02323, EC 3.1.3.5). Catalysed by 5'/3'-nucleotidase: TM1040_1791; 5'-nucleotidase / UDP-sugar diphosphatase: TM1040_1548.
Nicotinamide-beta-riboside <=> Nicotinamide. Nicotinamide-beta-riboside + Orthophosphate <=> Nicotinamide + alpha-D-Ribose 1-phosphate (R02294, EC 2.4.2.1). Catalysed by purine-nucleoside phosphorylase: TM1040_3108.

Modules complete in this genome:
NAD biosynthesis, aspartate => quinolinate => NAD (M00115)
